One subsystem of KB18 (AGStecher/OMM12-Resource), a genome-scale metabolic model of Acutalibacter muris: 3 reactions and 1 gene.

- Isopentenyldiphosphate <-> DMAPP in the cytosol. Isopentenyl-diphosphate delta3-delta2-isomerase (EC 5.3.3.2), no gene assigned. KEGG R01123; MetaNetX MNXR100796.
- ATP + Mevalonic acid -> H+ + ADP + 5-phosphomevalonate in the cytosol. ATP:(R)-mevalonate 5-phosphotransferase (EC 2.7.1.36), encoded by QQR29787_1. KEGG R02245; MetaNetX MNXR101495.
- Isopentenyl phosphate <-> DMAP in the cytosol. Isopentenyl phosphate isomerase (EC 5.3.3.2), no gene assigned.

Subsystem: mevalonate pathway I